One subsystem of ST32124_grampos_2022gapclosed (jeremymchacon/comets_protocols), a genome-scale metabolic model of an organism or community that the file does not name: 3 reactions and 14 genes.
The model file names no subsystems; reactions are grouped by the subsystem or pathway that their identifiers have in BiGG, VMH, KEGG or MetaCyc, so a group may be only a fragment of its pathway.

1. Acetyl-CoA synthase (propionate), EC 6.2.1.17
   ATP + CoA + Propionate (n-C3:0) => AMP + Propanoyl-CoA + Diphosphate  (cytosol)
   Genes: G_ST2760736483 or ST2760738586 or ST2760742213

2. Propionyl-CoA carboxylase, EC 6.4.1.3
   ATP + Bicarbonate + Propanoyl-CoA => ADP + H+ + (S)-Methylmalonyl-CoA + Phosphate  (cytosol)
   Genes: G_ST2760736764 or ST2760737239 or (G_ST2760736958 and ST2760740048) or (G_ST2760737968 and ST2760739412) or (G_ST2760739412 and ST2760739413) or (G_ST2760739413 and ST2760740049)

3. (S)-Methylmalonate semialdehyde:NAD+ oxidoreductase (CoA-propanoylating), EC 1.2.1.27
   CoA + NAD+ + (S)-Methylmalonate semialdehyde => CO2 + NADH + Propanoyl-CoA  (cytosol)
   Genes: ST2760740104

Genes: G_ST2760736483, ST2760738586, ST2760742213, ST2760740104, G_ST2760736764, ST2760737239, G_ST2760736958, ST2760740048, G_ST2760737968, ST2760739412, G_ST2760739412, ST2760739413, G_ST2760739413, ST2760740049

Subsystem: Propanoate metabolism